Path2Models BMID000000141210: Citrate cycle (TCA cycle)
Organism: Fibrobacter succinogenes (strain ATCC 19169 / S85)
16 reactions and 18 genes.
The model assigns no subsystems; reactions are grouped by the KEGG pathway of their KEGG reaction, so a group may be only a fragment of its pathway. Arrows are two-way because the pipeline did not curate directions.

1. oxalosuccinate carboxy-lyase (2-oxoglutarate-forming) (MNXR5404_i), EC 1.1.1.41, 1.1.1.42, 4.1.1.-
   H(+) + oxalatosuccinate(3-) ⇌ CO(2) + 2-oxoglutarate  (intracellular)
   Genes: Fisuc_0675

2. Isocitrate:NAD+ oxidoreductase (decarboxylating) (MNXR31728_i), EC 1.1.1.286, 1.1.1.41
   NAD(+) + isocitrate(3-) ⇌ NADH(2-) + CO(2) + 2-oxoglutarate  (intracellular)
   Genes: Fisuc_0675

3. GTP:oxaloacetate carboxy-lyase (adding GTP;phosphoenolpyruvate-forming) (MNXR55831_i), EC 4.1.1.32
   H(+) + oxaloacetate + GTP ⇌ CO(2) + GDP(2-) + phosphoenolpyruvate  (intracellular)
   Genes: Fisuc_2949

4. ITP:oxaloacetate carboxy-lyase (adding ITP; phosphoenolpyruvate-forming) (MNXR57656_i), EC 4.1.1.32, 4.1.1.49
   H(+) + CO(2) + phosphoenolpyruvate + IDP ⇌ ITP(3-) + oxaloacetate  (intracellular)
   Genes: Fisuc_2949

5. acetyl-CoA:oxaloacetate C-acetyltransferase (thioester-hydrolysing) (MNXR1298_i), EC 2.3.3.1, 2.3.3.3, 4.1.3.7
   H2O + acetyl-CoA(4-) + oxaloacetate ⇌ H(+) + CoA + citrate  (intracellular)
   Genes: Fisuc_0654

6. citrate hydro-lyase (cis-aconitate-forming) (MNXR443_i), EC 4.2.1.3, 4.2.1.4
   H2O + cis-aconitate(3-) ⇌ citrate  (intracellular)
   Genes: Fisuc_0181

7. acetyl-CoA:oxaloacetate C-acetyltransferase [(pro-S)-carboxymethyl-forming, ADP-phosphorylating] (MNXR389_i), EC 2.3.3.8, 4.1.3.6
   CoA + citrate + ATP ⇌ acetyl-CoA(4-) + oxaloacetate + ADP + phosphate  (intracellular)
   Genes: Fisuc_0654

8. pyruvate:ferredoxin 2-oxidoreductase (CoA-acetylating) (MNXR56605_i), EC 1.2.7.-, 1.2.7.1
   H(+) + CO(2) + reduced ferredoxin + acetyl-CoA(4-) ⇌ CoA + oxidized ferredoxin + pyruvate  (intracellular)
   Genes: Fisuc_1044 or Fisuc_2881

9. Pyruvate:carbon-dioxide ligase (ADP-forming) (MNXR4112_i), EC 6.4.1.1
   pyruvate + ATP + bicarbonate ⇌ H(+) + oxaloacetate + ADP + phosphate  (intracellular)
   Genes: Fisuc_0845 or Fisuc_1599

10. (S)-malate:NAD+ oxidoreductase (MNXR3464_i), EC 1.1.1.299, 1.1.1.37, 1.1.1.38
   H(+) + NADH(2-) + oxaloacetate ⇌ NAD(+) + (S)-malate  (intracellular)
   Genes: Fisuc_2615

11. (S)-malate hydro-lyase (fumarate-forming) (MNXR2338_i), EC 4.2.1.2
   H2O + fumarate(2-) ⇌ (S)-malate  (intracellular)
   Genes: Fisuc_0391 or Fisuc_2662 or Fisuc_2664

12. ATP:oxaloacetate carboxy-lyase (transphosphorylating;phosphoenolpyruvate-forming) (MNXR4383_i), EC 4.1.1.49
   CO(2) + ADP + phosphoenolpyruvate ⇌ ATP + oxaloacetate  (intracellular)
   Genes: Fisuc_2949

13. pyruvate:thiamin diphosphate acetaldehydetransferase (decarboxylating) (MNXR59103_i), EC 1.2.4.1, 2.2.1.6, 4.1.1.1
   H(+) + H(+) + pyruvate + Thiamine diphosphate ⇌ CO(2) + 2-Hydroxyethyl-ThPP  (intracellular)
   Genes: Fisuc_2714 or Fisuc_2715 or Fisuc_2831

14. Isocitrate:NADP+ oxidoreductase (MNXR35657_i), EC 1.1.1.42
   H(+) + oxalatosuccinate(3-) + NADPH ⇌ NADP(+) + isocitrate(3-)  (intracellular)
   Genes: Fisuc_0675

15. isocitrate hydro-lyase (cis-aconitate-forming) (MNXR30609_i), EC 4.2.1.3
   H2O + cis-aconitate(3-) ⇌ isocitrate(3-)  (intracellular)
   Genes: Fisuc_0181

16. Succinate:ubiquinone oxidoreductase (MNXR35686_i), EC 1.3.5.1
   succinate(2-) + Ubiquinone ⇌ Ubiquinol + fumarate(2-)  (intracellular)
   Genes: Fisuc_2492 or Fisuc_2493 or Fisuc_2494

Genes: Fisuc_2949, Fisuc_0675, Fisuc_0391, Fisuc_2662, Fisuc_2664, Fisuc_0181, Fisuc_0654, Fisuc_2615, Fisuc_0845, Fisuc_1599, Fisuc_2714, Fisuc_2715, Fisuc_2831, Fisuc_1044, Fisuc_2881, Fisuc_2492, Fisuc_2493, Fisuc_2494